anaerobic energy metabolism (invertebrates, cytosol) in Parabacteroides merdae ATCC 43184
Subsystem of Generated by homology with MetaCyc database (JunGeng/Microbiota-D3), a genome-scale metabolic model of Parabacteroides merdae ATCC 43184. It holds 5 reactions and 5 genes.

reaction | equation | compartment | EC | gene rule | PMID
alanine racemase | L-alanine ⇌ D-alanine | system | 5.1.1.1 | DY317_RS11010 | -
alanine aminotransferase;alanine:2-oxoglutarate aminotransferase;alanine transaminase;glutamatemdashpyruvate aminotransferase;L-alanine:2-oxoglutarate aminotransferase | 2-oxoglutarate + L-alanine ⇌ L-glutamate + pyruvate | system | 2.6.1.2 | DY317_RS14510 | -
aspartate aminotransferase;aspartate transaminase | 2-oxoglutarate + L-aspartate ⇌ L-glutamate + oxaloacetate | system | 2.6.1.1 | DY317_RS07215 | -
malate dehydrogenase;malate dehydrogenase (NAD-linked);malate dehydrogenase (NAD) | (S)-malate + NAD+ ⇌ NADH + oxaloacetate + H+ | system | 1.1.1.37 | mdh | -
pyruvate kinase | ADP + phosphoenolpyruvate + H+ → ATP + pyruvate | system | 2.7.1.40 | pyk | -